Heavy Metal Tolerance in an organism or community that the file does not name
Subsystem of 504_or_mb1_mdr_rdr_dp_mb2_lib_bz_fix (JorgeAEP/JorgeEspejel_MasterThesis), a genome-scale metabolic model of an organism or community that the file does not name. It holds 5 reactions and 4 genes.
The model file names no subsystems; reactions are grouped by the subsystem or pathway that their identifiers have in BiGG, VMH, KEGG or MetaCyc, so a group may be only a fragment of its pathway.

reaction | equation | compartment | EC | gene rule | PMID
Cadmium  Cd2  transport out via proton antiport  cytosolexternal | Cadmium [cytosol] + H+ [periplasm] -> Cadmium [extracellular space] + H+ [cytosol] | several | - | BJFLDI_00216 and BJFLDI_00217 and BJFLDI_00218 | -
Cadmium  Cd2  transport out via proton antiport  periplasmexternal | Cadmium [periplasm] + H+ [periplasm] -> Cadmium [extracellular space] + H+ [cytosol] | several | - | BJFLDI_00216 and BJFLDI_00217 and BJFLDI_00218 | -
Copper  Cu2  transport out via proton antiport  periplasm | Copper [cytosol] + H+ [periplasm] + Potassium [periplasm] -> Copper [periplasm] + H+ [cytosol] + Potassium [cytosol] | several | - | BJFLDI_01793 | -
Zinc  Zn2  transport out via proton antiport  cytosolexternal | H+ [periplasm] + Zinc [cytosol] -> H+ [cytosol] + Zinc [extracellular space] | several | - | BJFLDI_00216 and BJFLDI_00217 and BJFLDI_00218 | -
Zinc  Zn2  transport out via proton antiport  periplasmexternal | H+ [periplasm] + Zinc [periplasm] -> H+ [cytosol] + Zinc [extracellular space] | several | - | BJFLDI_00216 and BJFLDI_00217 and BJFLDI_00218 | -

Genes: BJFLDI_00216, BJFLDI_00217, BJFLDI_00218, BJFLDI_01793